Pathway: Biosynthesis of amino acids - Pseudocitrobacter corydidari
KEGG pathway psgc01230
Organism: Pseudocitrobacter corydidari (Prokaryotes > Bacteria > Enterobacteria > Pseudocitrobacter)
The steps and any description are KEGG's general ones. This genome's genes are matched to them by orthology.
Class: Pathway map

Valine/isoleucine biosynthesis, pyruvate => valine / 2-oxobutanoate => isoleucine (module M00019, complete in this genome)
1. Pyruvate => (S)-2-Acetolactate. (S)-2-Acetolactate + CO2 <=> 2 Pyruvate (R00226, EC 2.2.1.6). Catalysed by acetolactate synthase I/II/III large subunit: ilvI (G163CM_28220), ilvG (G163CM_34410), ilvB_1 (G163CM_35210), ilvB_2 (G163CM_43950); acetolactate synthase I/III small subunit: ilvH (G163CM_28210), ilvN (G163CM_35200); acetolactate synthase II small subunit: ilvM (G163CM_34400).
2. (S)-2-Acetolactate <=> 3-Hydroxy-3-methyl-2-oxobutanoic acid (R05071, EC 1.1.1.86). Catalysed by ketol-acid reductoisomerase: ilvC (G163CM_34350).
3. 3-Hydroxy-3-methyl-2-oxobutanoic acid => (R)-2,3-Dihydroxy-3-methylbutanoate. (R)-2,3-Dihydroxy-3-methylbutanoate + NADP+ <=> 3-Hydroxy-3-methyl-2-oxobutanoic acid + NADPH + H+ (R04440, EC 1.1.1.86). Catalysed by ketol-acid reductoisomerase: ilvC.
* Alternative to steps 2-3: (S)-2-Acetolactate => (R)-2,3-Dihydroxy-3-methylbutanoate. (R)-2,3-Dihydroxy-3-methylbutanoate + NADP+ <=> (S)-2-Acetolactate + NADPH + H+ (R04439, EC 1.1.1.86). Catalysed by ketol-acid reductoisomerase: ilvC.
4. (R)-2,3-Dihydroxy-3-methylbutanoate => 3-Methyl-2-oxobutanoic acid. (R)-2,3-Dihydroxy-3-methylbutanoate <=> 3-Methyl-2-oxobutanoic acid + H2O (R04441, EC 4.2.1.9). Catalysed by dihydroxy-acid dehydratase: ilvD (G163CM_34380).
5. 3-Methyl-2-oxobutanoic acid <=> L-Valine. L-Valine + 2-Oxoglutarate <=> 3-Methyl-2-oxobutanoic acid + L-Glutamate (R01214, EC 2.6.1.42). Catalysed by branched-chain amino acid aminotransferase: ilvE (G163CM_34390).
6. New starting compound: 2-Oxobutanoate => (S)-2-Aceto-2-hydroxybutanoate. Pyruvate + 2-Oxobutanoate <=> (S)-2-Aceto-2-hydroxybutanoate + CO2 (R08648, EC 2.2.1.6). Catalysed by acetolactate synthase I/II/III large subunit: ilvI, ilvG, ilvB_1, ilvB_2; acetolactate synthase I/III small subunit: ilvH, ilvN; acetolactate synthase II small subunit: ilvM.
7. (S)-2-Aceto-2-hydroxybutanoate <=> (R)-3-Hydroxy-3-methyl-2-oxopentanoate (R05069, EC 1.1.1.86). Catalysed by ketol-acid reductoisomerase: ilvC.
8. (R)-3-Hydroxy-3-methyl-2-oxopentanoate => (R)-2,3-Dihydroxy-3-methylpentanoate. (R)-2,3-Dihydroxy-3-methylpentanoate + NADP+ <=> (R)-3-Hydroxy-3-methyl-2-oxopentanoate + NADPH + H+ (R05068, EC 1.1.1.86). Catalysed by ketol-acid reductoisomerase: ilvC.
9. (R)-2,3-Dihydroxy-3-methylpentanoate => (S)-3-Methyl-2-oxopentanoic acid. (R)-2,3-Dihydroxy-3-methylpentanoate <=> (S)-3-Methyl-2-oxopentanoic acid + H2O (R05070, EC 4.2.1.9). Catalysed by dihydroxy-acid dehydratase: ilvD.
10. (S)-3-Methyl-2-oxopentanoic acid <=> L-Isoleucine. L-Isoleucine + 2-Oxoglutarate <=> (S)-3-Methyl-2-oxopentanoic acid + L-Glutamate (R02199, EC 2.6.1.42). Catalysed by branched-chain amino acid aminotransferase: ilvE.

Lysine biosynthesis, succinyl-DAP pathway, aspartate => lysine (module M00016, complete in this genome)
1. L-Aspartate => 4-Phospho-L-aspartate. ATP + L-Aspartate <=> ADP + 4-Phospho-L-aspartate (R00480, EC 2.7.2.4). Catalysed by aspartate kinase: lysC_1 (G163CM_12280), lysC_2 (G163CM_32830); bifunctional aspartokinase / homoserine dehydrogenase 1: thrA (G163CM_29060); bifunctional aspartokinase / homoserine dehydrogenase 2: metL (G163CM_34810).
2. 4-Phospho-L-aspartate => L-Aspartate 4-semialdehyde. L-Aspartate 4-semialdehyde + Orthophosphate + NADP+ <=> 4-Phospho-L-aspartate + NADPH + H+ (R02291, EC 1.2.1.11). Catalysed by aspartate-semialdehyde dehydrogenase: asd (G163CM_38890).
3. L-Aspartate 4-semialdehyde => (2S,4S)-4-Hydroxy-2,3,4,5-tetrahydrodipicolinate. L-Aspartate 4-semialdehyde + Pyruvate <=> (2S,4S)-4-Hydroxy-2,3,4,5-tetrahydrodipicolinate + H2O (R10147, EC 4.3.3.7). Catalysed by 4-hydroxy-tetrahydrodipicolinate synthase: dapA_1 (G163CM_01790), dapA_2 (G163CM_12500).
4. (2S,4S)-4-Hydroxy-2,3,4,5-tetrahydrodipicolinate => 2,3,4,5-Tetrahydrodipicolinate. 2,3,4,5-Tetrahydrodipicolinate + NAD+ + H2O <=> (2S,4S)-4-Hydroxy-2,3,4,5-tetrahydrodipicolinate + NADH + H+ (R04198, EC 1.17.1.8). Catalysed by 4-hydroxy-tetrahydrodipicolinate reductase: dapB (G163CM_28730). Alternatively: 2,3,4,5-Tetrahydrodipicolinate + NADP+ + H2O <=> (2S,4S)-4-Hydroxy-2,3,4,5-tetrahydrodipicolinate + NADPH + H+ (R04199, EC 1.17.1.8). Catalysed by 4-hydroxy-tetrahydrodipicolinate reductase: dapB.
5. 2,3,4,5-Tetrahydrodipicolinate => N-Succinyl-2-L-amino-6-oxoheptanedioate. Succinyl-CoA + 2,3,4,5-Tetrahydrodipicolinate + H2O <=> CoA + N-Succinyl-2-L-amino-6-oxoheptanedioate (R04365, EC 2.3.1.117). Catalysed by 2,3,4,5-tetrahydropyridine-2,6-dicarboxylate N-succinyltransferase: dapD (G163CM_27330).
6. N-Succinyl-2-L-amino-6-oxoheptanedioate => N-Succinyl-LL-2,6-diaminoheptanedioate. N-Succinyl-LL-2,6-diaminoheptanedioate + 2-Oxoglutarate <=> N-Succinyl-2-L-amino-6-oxoheptanedioate + L-Glutamate (R04475, EC 2.6.1.17). Catalysed by acetylornithine/N-succinyldiaminopimelate aminotransferase: argD (G163CM_39490).
7. N-Succinyl-LL-2,6-diaminoheptanedioate => LL-2,6-Diaminoheptanedioate. N-Succinyl-LL-2,6-diaminoheptanedioate + H2O <=> Succinate + LL-2,6-Diaminoheptanedioate (R02734, EC 3.5.1.18). Catalysed by succinyl-diaminopimelate desuccinylase: dapE (G163CM_01860).
8. LL-2,6-Diaminoheptanedioate <=> meso-2,6-Diaminoheptanedioate (R02735, EC 5.1.1.7). Catalysed by diaminopimelate epimerase: dapF (G163CM_33960).
9. meso-2,6-Diaminoheptanedioate => L-Lysine. meso-2,6-Diaminoheptanedioate <=> L-Lysine + CO2 (R00451, EC 4.1.1.20). Catalysed by diaminopimelate decarboxylase: lysA (G163CM_45050).

Methionine biosynthesis, aspartate => homoserine => methionine (module M00017, complete in this genome)
1. L-Aspartate => 4-Phospho-L-aspartate. Reaction R00480 (lysC_1, lysC_2, thrA, metL), as in step 1 of module M00016.
2. 4-Phospho-L-aspartate => L-Aspartate 4-semialdehyde. Reaction R02291 (asd), as in step 2 of module M00016.
3. L-Aspartate 4-semialdehyde => L-Homoserine. L-Homoserine + NAD+ <=> L-Aspartate 4-semialdehyde + NADH + H+ (R01773, EC 1.1.1.3). Catalysed by bifunctional aspartokinase / homoserine dehydrogenase 1: thrA; bifunctional aspartokinase / homoserine dehydrogenase 2: metL. Alternatively: L-Homoserine + NADP+ <=> L-Aspartate 4-semialdehyde + NADPH + H+ (R01775, EC 1.1.1.3). Catalysed by bifunctional aspartokinase / homoserine dehydrogenase 1: thrA; bifunctional aspartokinase / homoserine dehydrogenase 2: metL.
4. L-Homoserine => O-Succinyl-L-homoserine. Succinyl-CoA + L-Homoserine <=> CoA + O-Succinyl-L-homoserine (R01777, EC 2.3.1.46). Catalysed by homoserine O-succinyltransferase/O-acetyltransferase: metAS (G163CM_33060).
5. O-Succinyl-L-homoserine => L-Cystathionine. O-Succinyl-L-homoserine + L-Cysteine <=> L-Cystathionine + Succinate (R03260, EC 2.5.1.48). Catalysed by cystathionine gamma-synthase: metB (G163CM_34820).
6. From the product of step 3: L-Homoserine => O-Phospho-L-homoserine. ATP + L-Homoserine <=> ADP + O-Phospho-L-homoserine (R01771, EC 2.7.1.39). Catalysed by homoserine kinase: thrB (G163CM_29050).
7. O-Phospho-L-homoserine => L-Cystathionine. Reaction R13363. No gene is listed for this step.
8. L-Cystathionine => L-Homocysteine. L-Cystathionine + H2O <=> L-Homocysteine + Ammonia + Pyruvate (R01286, EC 4.4.1.13). Catalysed by cysteine-S-conjugate beta-lyase: metC (G163CM_43060); cysteine-S-conjugate beta-lyase: malY (G163CM_10840).
9. L-Homocysteine => L-Methionine. 5-Methyltetrahydrofolate + L-Homocysteine <=> Tetrahydrofolate + L-Methionine (R00946, EC 2.1.1.13). Catalysed by 5-methyltetrahydrofolate--homocysteine methyltransferase: metH (G163CM_33010). Alternatively: 5-Methyltetrahydropteroyltri-L-glutamate + L-Homocysteine <=> Tetrahydropteroyltri-L-glutamate + L-Methionine (R04405, EC 2.1.1.14). Catalysed by 5-methyltetrahydropteroyltriglutamate--homocysteine methyltransferase: xecA1 (G163CM_18170), metE (G163CM_33780).

Histidine biosynthesis, PRPP => histidine (module M00026, complete in this genome)
1. 5-Phospho-alpha-D-ribose 1-diphosphate => 1-(5-Phospho-D-ribosyl)-ATP. 1-(5-Phospho-D-ribosyl)-ATP + Diphosphate <=> ATP + 5-Phospho-alpha-D-ribose 1-diphosphate (R01071, EC 2.4.2.17). Catalysed by ATP phosphoribosyltransferase: hisG (G163CM_05950).
2. 1-(5-Phospho-D-ribosyl)-ATP => Phosphoribosyl-AMP. 1-(5-Phospho-D-ribosyl)-ATP + H2O <=> Phosphoribosyl-AMP + Diphosphate (R04035, EC 3.6.1.31). Catalysed by phosphoribosyl-AMP cyclohydrolase / phosphoribosyl-ATP pyrophosphohydrolase: hisI (G163CM_05880).
3. Phosphoribosyl-AMP => 5-(5-Phospho-D-ribosylaminoformimino)-1-(5-phosphoribosyl)-imidazole-4-carboxamide. Phosphoribosyl-AMP + H2O <=> 5-(5-Phospho-D-ribosylaminoformimino)-1-(5-phosphoribosyl)-imidazole-4-carboxamide (R04037, EC 3.5.4.19). Catalysed by phosphoribosyl-AMP cyclohydrolase / phosphoribosyl-ATP pyrophosphohydrolase: hisI.
4. 5-(5-Phospho-D-ribosylaminoformimino)-1-(5-phosphoribosyl)-imidazole-4-carboxamide <=> N-(5'-Phospho-D-1'-ribulosylformimino)-5-amino-1-(5''-phospho-D-ribosyl)-4-imidazolecarboxamide (R04640, EC 5.3.1.16). Catalysed by phosphoribosylformimino-5-aminoimidazole carboxamide ribotide isomerase: hisA (G163CM_05900).
5. N-(5'-Phospho-D-1'-ribulosylformimino)-5-amino-1-(5''-phospho-D-ribosyl)-4-imidazolecarboxamide => D-erythro-1-(Imidazol-4-yl)glycerol 3-phosphate. N-(5'-Phospho-D-1'-ribulosylformimino)-5-amino-1-(5''-phospho-D-ribosyl)-4-imidazolecarboxamide + L-Glutamine <=> D-erythro-1-(Imidazol-4-yl)glycerol 3-phosphate + 1-(5'-Phosphoribosyl)-5-amino-4-imidazolecarboxamide + L-Glutamate (R04558, EC 4.3.2.10). Catalysed by imidazole glycerol-phosphate synthase subunit HisF: hisF (G163CM_05890); imidazole glycerol-phosphate synthase subunit HisH: hisH (G163CM_05910).
6. D-erythro-1-(Imidazol-4-yl)glycerol 3-phosphate => 3-(Imidazol-4-yl)-2-oxopropyl phosphate. D-erythro-1-(Imidazol-4-yl)glycerol 3-phosphate <=> 3-(Imidazol-4-yl)-2-oxopropyl phosphate + H2O (R03457, EC 4.2.1.19). Catalysed by imidazoleglycerol-phosphate dehydratase / histidinol-phosphatase: hisB (G163CM_05920).
7. 3-(Imidazol-4-yl)-2-oxopropyl phosphate => L-Histidinol phosphate. L-Histidinol phosphate + 2-Oxoglutarate <=> 3-(Imidazol-4-yl)-2-oxopropyl phosphate + L-Glutamate (R03243, EC 2.6.1.9). Catalysed by histidinol-phosphate aminotransferase: hisC (G163CM_05930).
8. L-Histidinol phosphate => L-Histidinol. L-Histidinol phosphate + H2O <=> L-Histidinol + Orthophosphate (R03013, EC 3.1.3.15). Catalysed by imidazoleglycerol-phosphate dehydratase / histidinol-phosphatase: hisB.
9. L-Histidinol => L-Histidinal. L-Histidinol + NAD+ <=> L-Histidinal + NADH + H+ (R03012, EC 1.1.1.23). Catalysed by histidinol dehydrogenase: hisD (G163CM_05940).
10. L-Histidinal => L-Histidine. L-Histidinal + H2O + NAD+ <=> L-Histidine + NADH + H+ (R01163, EC 1.1.1.23). Catalysed by histidinol dehydrogenase: hisD.

Shikimate pathway, phosphoenolpyruvate + erythrose-4P => chorismate (module M00022, complete in this genome)
1. Phosphoenolpyruvate + D-Erythrose 4-phosphate => 2-Dehydro-3-deoxy-D-arabino-heptonate 7-phosphate. Phosphoenolpyruvate + D-Erythrose 4-phosphate + H2O <=> 2-Dehydro-3-deoxy-D-arabino-heptonate 7-phosphate + Orthophosphate (R01826, EC 2.5.1.54). Catalysed by 3-deoxy-7-phosphoheptulonate synthase: aroF (G163CM_00650), aroH (G163CM_09770), aroG (G163CM_20940).
2. 2-Dehydro-3-deoxy-D-arabino-heptonate 7-phosphate => 3-Dehydroquinate. 2-Dehydro-3-deoxy-D-arabino-heptonate 7-phosphate <=> 3-Dehydroquinate + Orthophosphate (R03083, EC 4.2.3.4). Catalysed by 3-dehydroquinate synthase: aroB (G163CM_39330).
3. 3-Dehydroquinate => 3-Dehydroshikimate. 3-Dehydroquinate <=> 3-Dehydroshikimate + H2O (R03084, EC 4.2.1.10). Catalysed by 3-dehydroquinate dehydratase II: aroQ (G163CM_40490).
4. 3-Dehydroshikimate => Shikimate. Shikimate + NADP+ <=> 3-Dehydroshikimate + NADPH + H+ (R02413, EC 1.1.1.25). Catalysed by shikimate dehydrogenase: sdhL (G163CM_32960), aroE_3 (G163CM_40220).
5. Shikimate => Shikimate 3-phosphate. ATP + Shikimate <=> ADP + Shikimate 3-phosphate (R02412, EC 2.7.1.71). Catalysed by shikimate kinase: aroL (G163CM_24780), aroK (G163CM_39320).
6. Shikimate 3-phosphate => 5-O-(1-Carboxyvinyl)-3-phosphoshikimate. Phosphoenolpyruvate + Shikimate 3-phosphate <=> Orthophosphate + 5-O-(1-Carboxyvinyl)-3-phosphoshikimate (R03460, EC 2.5.1.19). Catalysed by 3-phosphoshikimate 1-carboxyvinyltransferase: aroA (G163CM_18850).
7. 5-O-(1-Carboxyvinyl)-3-phosphoshikimate => Chorismate. 5-O-(1-Carboxyvinyl)-3-phosphoshikimate <=> Chorismate + Orthophosphate (R01714, EC 4.2.3.5). Catalysed by chorismate synthase: aroC (G163CM_03120).

Tryptophan biosynthesis, chorismate => tryptophan (module M00023, complete in this genome)
1. Chorismate => Anthranilate. Chorismate + Ammonia <=> Anthranilate + Pyruvate + H2O (R00985, EC 4.1.3.27). Catalysed by anthranilate synthase component I: trpE (G163CM_14800); anthranilate synthase/phosphoribosyltransferase: trpGD (G163CM_14810). Alternatively: Chorismate + L-Glutamine <=> Anthranilate + Pyruvate + L-Glutamate (R00986, EC 4.1.3.27). Catalysed by anthranilate synthase component I: trpE; anthranilate synthase/phosphoribosyltransferase: trpGD.
2. Anthranilate => N-(5-Phospho-D-ribosyl)anthranilate. N-(5-Phospho-D-ribosyl)anthranilate + Diphosphate <=> Anthranilate + 5-Phospho-alpha-D-ribose 1-diphosphate (R01073, EC 2.4.2.18). Catalysed by anthranilate synthase/phosphoribosyltransferase: trpGD.
3. N-(5-Phospho-D-ribosyl)anthranilate <=> 1-(2-Carboxyphenylamino)-1-deoxy-D-ribulose 5-phosphate (R03509, EC 5.3.1.24). Catalysed by indole-3-glycerol phosphate synthase / phosphoribosylanthranilate isomerase: trpC (G163CM_14820).
4. 1-(2-Carboxyphenylamino)-1-deoxy-D-ribulose 5-phosphate => Indoleglycerol phosphate. 1-(2-Carboxyphenylamino)-1-deoxy-D-ribulose 5-phosphate <=> Indoleglycerol phosphate + CO2 + H2O (R03508, EC 4.1.1.48). Catalysed by indole-3-glycerol phosphate synthase / phosphoribosylanthranilate isomerase: trpC.
5. Indoleglycerol phosphate => L-Tryptophan. L-Serine + Indoleglycerol phosphate <=> L-Tryptophan + D-Glyceraldehyde 3-phosphate + H2O (R02722, EC 4.2.1.20). Catalysed by tryptophan synthase alpha chain: trpA (G163CM_14840); tryptophan synthase beta chain: trpB (G163CM_14830).

Glycolysis, core module involving three-carbon compounds (module M00002, complete in this genome)
1. Glycerone phosphate <=> D-Glyceraldehyde 3-phosphate. D-Glyceraldehyde 3-phosphate <=> Glycerone phosphate (R01015, EC 5.3.1.1). Catalysed by triosephosphate isomerase (TIM): tpiA (G163CM_36730).
2. D-Glyceraldehyde 3-phosphate <=> 3-Phospho-D-glyceroyl phosphate. D-Glyceraldehyde 3-phosphate + Orthophosphate + NAD+ <=> 3-Phospho-D-glyceroyl phosphate + NADH + H+ (R01061, EC 1.2.1.12). Catalysed by glyceraldehyde 3-phosphate dehydrogenase (phosphorylating): gap (G163CM_13610), gapA (G163CM_15600).
3. 3-Phospho-D-glyceroyl phosphate <=> 3-Phospho-D-glycerate. ATP + 3-Phospho-D-glycerate <=> ADP + 3-Phospho-D-glyceroyl phosphate (R01512, EC 2.7.2.3). Catalysed by phosphoglycerate kinase: pgk (G163CM_44070).
4. 3-Phospho-D-glycerate <=> 2-Phospho-D-glycerate. 2-Phospho-D-glycerate <=> 3-Phospho-D-glycerate (R01518, EC 5.4.2.11, 5.4.2.12). Catalysed by 2,3-bisphosphoglycerate-dependent phosphoglycerate mutase: gpmA_2 (G163CM_20890); 2,3-bisphosphoglycerate-independent phosphoglycerate mutase: gpmI (G163CM_37200); 2,3-bisphosphoglycerate-dependent phosphoglycerate mutase: pspB_2 (G163CM_29140).
5. 2-Phospho-D-glycerate <=> Phosphoenolpyruvate. 2-Phospho-D-glycerate <=> Phosphoenolpyruvate + H2O (R00658, EC 4.2.1.11). Catalysed by enolase 1/2/3: eno (G163CM_45610).
6. Phosphoenolpyruvate => Pyruvate. ATP + Pyruvate <=> ADP + Phosphoenolpyruvate (R00200, EC 2.7.1.40). Catalysed by pyruvate kinase: pykA (G163CM_08150), pykF (G163CM_09930).

Ornithine biosynthesis, glutamate => ornithine (module M00028, complete in this genome)
1. L-Glutamate => N-Acetyl-L-glutamate. Acetyl-CoA + L-Glutamate <=> CoA + N-Acetyl-L-glutamate (R00259, EC 2.3.1.1). Catalysed by amino-acid N-acetyltransferase: argA (G163CM_45290).
2. N-Acetyl-L-glutamate => N-Acetyl-L-glutamate 5-phosphate. ATP + N-Acetyl-L-glutamate <=> ADP + N-Acetyl-L-glutamate 5-phosphate (R02649, EC 2.7.2.8). Catalysed by acetylglutamate kinase: argB (G163CM_34600).
3. N-Acetyl-L-glutamate 5-phosphate => N-Acetyl-L-glutamate 5-semialdehyde. N-Acetyl-L-glutamate 5-semialdehyde + Orthophosphate + NADP+ <=> N-Acetyl-L-glutamate 5-phosphate + NADPH + H+ (R03443, EC 1.2.1.38). Catalysed by N-acetyl-gamma-glutamyl-phosphate reductase: argC (G163CM_34610).
4. N-Acetyl-L-glutamate 5-semialdehyde => N-Acetylornithine. N-Acetylornithine + 2-Oxoglutarate <=> N-Acetyl-L-glutamate 5-semialdehyde + L-Glutamate (R02283, EC 2.6.1.11). Catalysed by acetylornithine/N-succinyldiaminopimelate aminotransferase: argD.
5. N-Acetylornithine => L-Ornithine. N-Acetylornithine + H2O <=> Acetate + L-Ornithine (R00669, EC 3.5.1.16). Catalysed by acetylornithine deacetylase: argE (G163CM_34620).

Pentose phosphate pathway, non-oxidative phase, fructose-6P => ribose-5P (module M00007, complete in this genome)
1. D-Fructose 6-phosphate + D-Glyceraldehyde 3-phosphate <=> D-Erythrose 4-phosphate + D-Xylulose 5-phosphate (R01067, EC 2.2.1.1). Catalysed by transketolase: tktB (G163CM_01930), aptA (G163CM_32450), aptB (G163CM_32460), tktA (G163CM_43980).
2. D-Erythrose 4-phosphate + D-Fructose 6-phosphate <=> Sedoheptulose 7-phosphate + D-Glyceraldehyde 3-phosphate. Sedoheptulose 7-phosphate + D-Glyceraldehyde 3-phosphate <=> D-Erythrose 4-phosphate + D-Fructose 6-phosphate (R08575, EC 2.2.1.2). Catalysed by transaldolase: talB (G163CM_29000).
3. Sedoheptulose 7-phosphate + D-Glyceraldehyde 3-phosphate <=> D-Ribose 5-phosphate + D-Xylulose 5-phosphate (R01641, EC 2.2.1.1). Catalysed by transketolase: tktB, aptA, aptB, tktA.
4. D-Xylulose 5-phosphate <=> D-Ribulose 5-phosphate. D-Ribulose 5-phosphate <=> D-Xylulose 5-phosphate (R01529, EC 5.1.3.1). Catalysed by ribulose-phosphate 3-epimerase: rpe_1 (G163CM_25810), rpe_2 (G163CM_39360).
5. D-Ribulose 5-phosphate <=> D-Ribose 5-phosphate. D-Ribose 5-phosphate <=> D-Ribulose 5-phosphate (R01056, EC 5.3.1.6). Catalysed by ribose 5-phosphate isomerase A: rpiA (G163CM_44190); ribose 5-phosphate isomerase B: lacB (G163CM_13950).

Serine biosynthesis, glycerate-3P => serine (module M00020, complete in this genome)
1. 3-Phospho-D-glycerate <=> 3-Phosphonooxypyruvate. 3-Phospho-D-glycerate + NAD+ <=> 3-Phosphonooxypyruvate + NADH + H+ (R01513, EC 1.1.1.95). Catalysed by D-3-phosphoglycerate dehydrogenase / 2-oxoglutarate reductase: serA (G163CM_44200).
2. 3-Phosphonooxypyruvate <=> O-Phospho-L-serine. O-Phospho-L-serine + 2-Oxoglutarate <=> 3-Phosphonooxypyruvate + L-Glutamate (R04173, EC 2.6.1.52). Catalysed by phosphoserine aminotransferase: serC (G163CM_18860).
3. O-Phospho-L-serine => L-Serine. O-Phospho-L-serine + H2O <=> L-Serine + Orthophosphate (R00582, EC 3.1.3.3). Catalysed by phosphoserine phosphatase: serB (G163CM_29310).

Phenylalanine biosynthesis, chorismate => phenylpyruvate => phenylalanine (module M00024, complete in this genome)
1. Chorismate <=> Prephenate (R01715, EC 5.4.99.5). Catalysed by chorismate mutase / prephenate dehydratase: pheA (G163CM_00680); chorismate mutase / prephenate dehydrogenase: tyrA (G163CM_00660).
2. Prephenate => Phenylpyruvate. Prephenate <=> Phenylpyruvate + H2O + CO2 (R01373, EC 4.2.1.51). Catalysed by chorismate mutase / prephenate dehydratase: pheA.
3. Phenylpyruvate => L-Phenylalanine. L-Phenylalanine + 2-Oxoglutarate <=> Phenylpyruvate + L-Glutamate (R00694, EC 2.6.1.1, 2.6.1.57, 2.6.1.9). Catalysed by aspartate aminotransferase: aspC (G163CM_18650); histidinol-phosphate aminotransferase: hisC; aromatic-amino-acid transaminase: tyrB (G163CM_32560).

Tyrosine biosynthesis, chorismate => HPP => tyrosine (module M00025, complete in this genome)
1. Chorismate => Prephenate. Reaction R01715 (pheA, tyrA), as in step 1 of module M00024.
2. Prephenate => 3-(4-Hydroxyphenyl)pyruvate. Prephenate + NAD+ <=> 3-(4-Hydroxyphenyl)pyruvate + CO2 + NADH + H+ (R01728, EC 1.3.1.12). Catalysed by chorismate mutase / prephenate dehydrogenase: tyrA.
3. 3-(4-Hydroxyphenyl)pyruvate => L-Tyrosine. L-Tyrosine + 2-Oxoglutarate <=> 3-(4-Hydroxyphenyl)pyruvate + L-Glutamate (R00734, EC 2.6.1.1, 2.6.1.57, 2.6.1.9). Catalysed by aspartate aminotransferase: aspC; histidinol-phosphate aminotransferase: hisC; aromatic-amino-acid transaminase: tyrB.

Citrate cycle, first carbon oxidation, oxaloacetate => 2-oxoglutarate (module M00010, complete in this genome)
1. Oxaloacetate + Acetyl-CoA => Citrate. Citrate + CoA <=> Acetyl-CoA + H2O + Oxaloacetate (R00351, EC 2.3.3.1, 2.3.3.5). Catalysed by citrate synthase: gltA_1 (G163CM_13130), gltA_2 (G163CM_21300); 2-methylcitrate synthase: prpC (G163CM_08980).
2. Citrate => Isocitrate. Citrate <=> cis-Aconitate + H2O (R01325, EC 4.2.1.3). Catalysed by aconitate hydratase: acnA (G163CM_14660); aconitate hydratase 2 / 2-methylisocitrate dehydratase: acnB (G163CM_27810). Then: Isocitrate <=> cis-Aconitate + H2O (R01900, EC 4.2.1.3). Catalysed by aconitate hydratase: acnA; aconitate hydratase 2 / 2-methylisocitrate dehydratase: acnB. Alternatively: Citrate <=> Isocitrate (R01324, EC 4.2.1.3). Catalysed by aconitate hydratase: acnA; aconitate hydratase 2 / 2-methylisocitrate dehydratase: acnB.
3. Isocitrate => 2-Oxoglutarate. Isocitrate + NADP+ <=> Oxalosuccinate + NADPH + H+ (R01899, EC 1.1.1.42). Catalysed by isocitrate dehydrogenase: icd (G163CM_15930). Then: Oxalosuccinate <=> 2-Oxoglutarate + CO2 (R00268, EC 1.1.1.42). Catalysed by isocitrate dehydrogenase: icd. Alternatively: Isocitrate + NADP+ <=> 2-Oxoglutarate + CO2 + NADPH + H+ (R00267, EC 1.1.1.42). Catalysed by isocitrate dehydrogenase: icd.

Proline biosynthesis, glutamate => proline (module M00015, complete in this genome)
1. L-Glutamate => L-Glutamyl 5-phosphate. ATP + L-Glutamate <=> ADP + L-Glutamyl 5-phosphate (R00239, EC 2.7.2.11). Catalysed by glutamate 5-kinase: proB (G163CM_26590).
2. L-Glutamyl 5-phosphate => L-Glutamate 5-semialdehyde. L-Glutamate 5-semialdehyde + Orthophosphate + NADP+ <=> L-Glutamyl 5-phosphate + NADPH + H+ (R03313, EC 1.2.1.41). Catalysed by glutamate-5-semialdehyde dehydrogenase: proA (G163CM_26580).
3. L-Glutamate 5-semialdehyde => (S)-1-Pyrroline-5-carboxylate. L-Glutamate 5-semialdehyde <=> (S)-1-Pyrroline-5-carboxylate + H2O (R03314). Non-enzymatic.
4. (S)-1-Pyrroline-5-carboxylate => L-Proline. L-Proline + NADP+ <=> (S)-1-Pyrroline-5-carboxylate + NADPH + H+ (R01251, EC 1.5.1.2). Catalysed by pyrroline-5-carboxylate reductase: proC (G163CM_24800).

Arginine biosynthesis, ornithine => arginine (module M00844, complete in this genome)
1. Carbamoyl phosphate + L-Ornithine => L-Citrulline. Carbamoyl phosphate + L-Ornithine <=> Orthophosphate + L-Citrulline (R01398, EC 2.1.3.3). Catalysed by ornithine carbamoyltransferase: argI (G163CM_30320), argF (G163CM_30360).
2. L-Citrulline + L-Aspartate => N-(L-Arginino)succinate. ATP + L-Citrulline + L-Aspartate <=> AMP + Diphosphate + N-(L-Arginino)succinate (R01954, EC 6.3.4.5). Catalysed by argininosuccinate synthase: argG (G163CM_41420).
3. N-(L-Arginino)succinate => L-Arginine + Fumarate. N-(L-Arginino)succinate <=> Fumarate + L-Arginine (R01086, EC 4.3.2.1). Catalysed by argininosuccinate lyase: argH (G163CM_34590).

Cysteine biosynthesis, serine => cysteine (module M00021, complete in this genome)
1. L-Serine => O-Acetyl-L-serine. L-Serine + Acetyl-CoA <=> O-Acetyl-L-serine + CoA (R00586, EC 2.3.1.30). Catalysed by serine O-acetyltransferase: cysE_2 (G163CM_37250), G163CM_42350.
2. O-Acetyl-L-serine + Hydrogen sulfide => L-Cysteine. O-Acetyl-L-serine + Hydrogen sulfide <=> L-Cysteine + Acetate (R00897, EC 2.5.1.47). Catalysed by cysteine synthase: cysK (G163CM_02170), sbnA (G163CM_23970).

Formaldehyde assimilation, ribulose monophosphate pathway (module M00345, partly present)
1. D-Ribulose 5-phosphate + Formaldehyde <=> D-arabino-Hex-3-ulose 6-phosphate. Reaction R05338. No gene is listed for this step.
2. D-arabino-Hex-3-ulose 6-phosphate <=> D-Fructose 6-phosphate (R05339, EC 5.3.1.27). Catalysed by 6-phospho-3-hexuloisomerase: hxlB_1 (G163CM_13990), hxlB_2 (G163CM_25830).
3. D-Fructose 6-phosphate <=> D-Fructose 1,6-bisphosphate. ATP + D-Fructose 6-phosphate <=> ADP + D-Fructose 1,6-bisphosphate (R00756, EC 2.7.1.11). Catalysed by 6-phosphofructokinase 1: pfkA (G163CM_36570); 6-phosphofructokinase 2: pfkB (G163CM_09610).
4. D-Fructose 1,6-bisphosphate <=> D-Glyceraldehyde 3-phosphate. D-Fructose 1,6-bisphosphate <=> Glycerone phosphate + D-Glyceraldehyde 3-phosphate (R01068, EC 4.1.2.13). Catalysed by fructose-bisphosphate aldolase, class II: fbaA (G163CM_44080); fructose-bisphosphate aldolase, class I: fbaB (G163CM_05330).

Isoleucine biosynthesis, pyruvate => 2-oxobutanoate (module M00535, partly present)
1. Pyruvate => (R)-2-Methylmalate. Reaction R07399. No gene is listed for this step.
2. (R)-2-Methylmalate => 2-Methylmaleate. (R)-2-Methylmalate <=> 2-Methylmaleate + H2O (R03896, EC 4.2.1.35). Catalysed by 3-isopropylmalate/(R)-2-methylmalate dehydratase large subunit: leuC (G163CM_28260); 3-isopropylmalate/(R)-2-methylmalate dehydratase small subunit: leuD1 (G163CM_28270).
3. 2-Methylmaleate => D-erythro-3-Methylmalate. 2-Methylmaleate + H2O <=> D-erythro-3-Methylmalate (R03898, EC 4.2.1.35). Catalysed by 3-isopropylmalate/(R)-2-methylmalate dehydratase large subunit: leuC; 3-isopropylmalate/(R)-2-methylmalate dehydratase small subunit: leuD1.
4. D-erythro-3-Methylmalate => 2-Oxobutanoate. 2-Oxobutanoate + CO2 + NADH + H+ <=> D-erythro-3-Methylmalate + NAD+ (R00994, EC 1.1.1.85). Catalysed by 3-isopropylmalate dehydrogenase: leuB_2 (G163CM_28250).

Cysteine biosynthesis, methionine => cysteine (module M00609, partly present)
1. L-Methionine => S-Adenosyl-L-methionine. Orthophosphate + Diphosphate + S-Adenosyl-L-methionine <=> ATP + L-Methionine + H2O (R00177, EC 2.5.1.6). Catalysed by S-adenosylmethionine synthetase: metK (G163CM_43780).
2. S-Adenosyl-L-methionine => S-Adenosyl-L-homocysteine. Reaction R10404. No gene is listed for this step.
3. S-Adenosyl-L-homocysteine => S-Ribosyl-L-homocysteine. S-Adenosyl-L-homocysteine + H2O <=> S-Ribosyl-L-homocysteine + Adenine (R00194, EC 3.2.2.9). Catalysed by adenosylhomocysteine nucleosidase: mtnN (G163CM_27380).
4. S-Ribosyl-L-homocysteine => L-Homocysteine. S-Ribosyl-L-homocysteine <=> (S)-4,5-Dihydroxypentane-2,3-dione + L-Homocysteine (R01291, EC 4.4.1.21). Catalysed by S-ribosylhomocysteine lyase: luxS (G163CM_46580).
5. L-Homocysteine => L-Cystathionine. Reaction R10305. No gene is listed for this step.
6. L-Cystathionine => L-Cysteine. Reaction R01001. No gene is listed for this step.

Further reactions
* N-Acetyl-L-citrulline => L-Citrulline. N-Acetyl-L-citrulline + H2O <=> Acetate + L-Citrulline (R09107, EC 3.5.1.16). Catalysed by acetylornithine deacetylase: argE.
* L-Threonine => 2-Oxobutanoate. L-Threonine <=> 2-Oxobutanoate + Ammonia (R00996, EC 4.3.1.19). Catalysed by threonine dehydratase: ilvA (G163CM_34370), tdcB (G163CM_41880).
* O-Phospho-L-homoserine => L-Threonine. O-Phospho-L-homoserine + H2O <=> L-Threonine + Orthophosphate (R01466, EC 4.2.3.1). Catalysed by threonine synthase: thrC (G163CM_29040).
* Prephenate => L-Arogenate. Oxaloacetate + L-Arogenate <=> L-Aspartate + Prephenate (R01731, EC 2.6.1.57). Catalysed by aromatic-amino-acid transaminase: tyrB.
* L-Arogenate => L-Phenylalanine. L-Arogenate <=> L-Phenylalanine + H2O + CO2 (R00691, EC 4.2.1.51). Catalysed by chorismate mutase / prephenate dehydratase: pheA.
* D-Ribose 5-phosphate => 5-Phospho-alpha-D-ribose 1-diphosphate. ATP + D-Ribose 5-phosphate <=> AMP + 5-Phospho-alpha-D-ribose 1-diphosphate (R01049, EC 2.7.6.1). Catalysed by ribose-phosphate pyrophosphokinase: prs_1 (G163CM_09050).
* L-Aspartate 4-semialdehyde => L-2,4-Diaminobutanoate. L-Glutamate + L-Aspartate 4-semialdehyde <=> 2-Oxoglutarate + L-2,4-Diaminobutanoate (R06977, EC 2.6.1.76). Catalysed by diaminobutyrate-2-oxoglutarate transaminase: dat (G163CM_12270).
* 3-Methyl-2-oxobutanoic acid => alpha-Isopropylmalate. alpha-Isopropylmalate + CoA <=> Acetyl-CoA + 3-Methyl-2-oxobutanoic acid + H2O (R01213, EC 2.3.3.13). Catalysed by 2-isopropylmalate synthase: leuA (G163CM_28240).
* alpha-Isopropylmalate => (2R,3S)-3-Isopropylmalate. (2R,3S)-3-Isopropylmalate <=> alpha-Isopropylmalate (R10170, EC 4.2.1.33). Catalysed by 3-isopropylmalate/(R)-2-methylmalate dehydratase large subunit: leuC; 3-isopropylmalate/(R)-2-methylmalate dehydratase small subunit: leuD1.
* (2R,3S)-3-Isopropylmalate => 4-Methyl-2-oxopentanoate. (2R,3S)-3-Isopropylmalate + NAD+ <=> 4-Methyl-2-oxopentanoate + CO2 + NADH + H+ (R10052, EC 1.1.1.85). Catalysed by 3-isopropylmalate dehydrogenase: leuB_2.
* L-Aspartate <=> Oxaloacetate. L-Aspartate + 2-Oxoglutarate <=> Oxaloacetate + L-Glutamate (R00355, EC 2.6.1.1). Catalysed by aspartate aminotransferase: aspC.
* L-Aspartate => L-Asparagine. ATP + L-Aspartate + Ammonia <=> AMP + Diphosphate + L-Asparagine (R00483, EC 6.3.1.1). Catalysed by aspartate--ammonia ligase: asnA (G163CM_35810).
* L-Aspartate => L-Asparagine. ATP + L-Aspartate + L-Glutamine + H2O <=> AMP + Diphosphate + L-Asparagine + L-Glutamate (R00578, EC 6.3.5.4). Catalysed by asparagine synthase (glutamine-hydrolysing): asnB (G163CM_21700).
* L-Glutamate => L-Glutamine. ATP + L-Glutamate + Ammonia <=> ADP + Orthophosphate + L-Glutamine (R00253, EC 6.3.1.2). Catalysed by glutamine synthetase: glnA (G163CM_36110).
* L-Glutamine => L-Glutamate. 2 L-Glutamate + NADP+ <=> L-Glutamine + 2-Oxoglutarate + NADPH + H+ (R00114, EC 1.4.1.13). Catalysed by glutamate synthase (NADPH) large chain: gltB (G163CM_41030); glutamate synthase (NADPH) small chain: gltD (G163CM_41020).
* L-Threonine <=> Glycine. L-Threonine <=> Glycine + Acetaldehyde (R00751, EC 4.1.2.48). Catalysed by threonine aldolase: ltaE (G163CM_19230).
* Glycine <=> L-Serine. 5,10-Methylenetetrahydrofolate + Glycine + H2O <=> Tetrahydrofolate + L-Serine (R00945, EC 2.1.2.1). Catalysed by glycine hydroxymethyltransferase: glyA (G163CM_01150).
* L-Serine => Pyruvate. L-Serine <=> Pyruvate + Ammonia (R00220, EC 4.3.1.17, 4.3.1.19). Catalysed by L-serine dehydratase: sdaA (G163CM_08560), tdcG (G163CM_41930), sdaB (G163CM_45430); threonine dehydratase: ilvA, tdcB.
* 2-Oxoglutarate <=> L-Glutamate. L-Alanine + 2-Oxoglutarate <=> Pyruvate + L-Glutamate (R00258, EC 2.6.1.2). Catalysed by alanine-synthesizing transaminase: alaA (G163CM_03660).
* (S)-1-Pyrroline-5-carboxylate => L-Proline. L-Proline + NAD+ <=> (S)-1-Pyrroline-5-carboxylate + NADH + H+ (R01248, EC 1.5.1.2). Catalysed by pyrroline-5-carboxylate reductase: proC.
* O-Phospho-L-serine => L-Cysteine. O-Phospho-L-serine + Hydrogen sulfide <=> L-Cysteine + Orthophosphate (R07274, EC 2.5.1.47). Catalysed by cysteine synthase: cysK, sbnA.
* O-Acetyl-L-serine => S-Sulfo-L-cysteine. O-Acetyl-L-serine + Thiosulfate <=> S-Sulfo-L-cysteine + Acetate (R03132, EC 2.5.1.144). Catalysed by S-sulfo-L-cysteine synthase (O-acetyl-L-serine-dependent): cysM (G163CM_02090).
* L-Histidinol => L-Histidine. L-Histidinol + 2 NAD+ + H2O <=> L-Histidine + 2 NADH + 2 H+ (R01158, EC 1.1.1.23). Catalysed by histidinol dehydrogenase: hisD.
* L-Leucine <=> 4-Methyl-2-oxopentanoate. L-Leucine + 2-Oxoglutarate <=> 4-Methyl-2-oxopentanoate + L-Glutamate (R01090, EC 2.6.1.42). Catalysed by branched-chain amino acid aminotransferase: ilvE.

Modules complete in this genome
* Valine/isoleucine biosynthesis, pyruvate => valine / 2-oxobutanoate => isoleucine (M00019)
* Serine biosynthesis, glycerate-3P => serine (M00020)
* Cysteine biosynthesis, serine => cysteine (M00021)
* Shikimate pathway, phosphoenolpyruvate + erythrose-4P => chorismate (M00022)
* Tryptophan biosynthesis, chorismate => tryptophan (M00023)
* Phenylalanine biosynthesis, chorismate => phenylpyruvate => phenylalanine (M00024)
* Tyrosine biosynthesis, chorismate => HPP => tyrosine (M00025)
* Histidine biosynthesis, PRPP => histidine (M00026)
* Ornithine biosynthesis, glutamate => ornithine (M00028)
* Citrate cycle, first carbon oxidation, oxaloacetate => 2-oxoglutarate (M00010)
* Glycolysis, core module involving three-carbon compounds (M00002)
* PRPP biosynthesis, ribose-5P => PRPP (M00005)
* Pentose phosphate pathway, non-oxidative phase, fructose-6P => ribose-5P (M00007)
* Proline biosynthesis, glutamate => proline (M00015)
* Lysine biosynthesis, succinyl-DAP pathway, aspartate => lysine (M00016)
* Methionine biosynthesis, aspartate => homoserine => methionine (M00017)
* Threonine biosynthesis, aspartate => homoserine => threonine (M00018)
* Isoleucine biosynthesis, threonine => 2-oxobutanoate => isoleucine (M00570)
* Leucine biosynthesis, 2-oxoisovalerate => 2-oxoisocaproate (M00432)
* Arginine biosynthesis, ornithine => arginine (M00844)
